One subsystem of NT5004 (franciscozorrilla/melanie_screen_GEMs), a genome-scale metabolic model of an organism or community that the file does not name: 12 reactions and 11 genes.
The model file names no subsystems; reactions are grouped by the subsystem or pathway that their identifiers have in BiGG, VMH, KEGG or MetaCyc, so a group may be only a fragment of its pathway.

1. Aspartate kinase, EC 2.7.2.4
   L-Aspartate + ATP <=> 4-Phospho-L-aspartate + ADP  (cytosol)
   Genes: NZ_CP040530_1_263 or NZ_CP040530_1_4108

2. Aspartate-semialdehyde dehydrogenase, EC 1.2.1.11
   L-Aspartate 4-semialdehyde + NADP+ + Phosphate <=> 4-Phospho-L-aspartate + H+ + NADPH  (cytosol)
   Genes: NZ_CP040530_1_1524

3. L-allo-threonine dehydrogenase, EC 1.1.1.381
   L-Allo-threonine + NADP+ <=> L-2-Amino-3-oxobutanoate + H+ + NADPH  (cytosol)
   Genes: NZ_CP040530_1_3117

4. Homoserine dehydrogenase (NADPH), EC 1.1.1.3
   L-Homoserine + NADP+ <=> L-Aspartate 4-semialdehyde + H+ + NADPH  (cytosol)
   Genes: NZ_CP040530_1_263

5. Dihydrodipicolinate synthase
   L-Aspartate 4-semialdehyde + Pyruvate => 2,3-Dihydrodipicolinate + H+ + 2 H2O  (cytosol)
   Genes: NZ_CP040530_1_3613

6. Dihydrodipicolinate reductase (NADPH), EC 1.3.1.26
   2,3-Dihydrodipicolinate + H+ + NADPH => NADP+ + 2,3,4,5-Tetrahydrodipicolinate  (cytosol)
   Genes: NZ_CP040530_1_1204

7. Tetrahydrodipicolinate succinylase, EC 2.3.1.117
   H2O + Succinyl-CoA + 2,3,4,5-Tetrahydrodipicolinate => CoA + N-Succinyl-2-L-amino-6-oxoheptanedioate  (cytosol)
   Genes: NZ_CP040530_1_742

8. Succinyldiaminopimelate transaminase, EC 2.6.1.17
   2-Oxoglutarate + N-Succinyl-LL-2,6-diaminoheptanedioate <=> L-Glutamate + N-Succinyl-2-L-amino-6-oxoheptanedioate  (cytosol)
   Genes: NZ_CP040530_1_1830

9. Succinyl-diaminopimelate desuccinylase, EC 3.5.1.18
   H2O + N-Succinyl-LL-2,6-diaminoheptanedioate => LL-2,6-Diaminoheptanedioate + Succinate  (cytosol)

10. Diaminopimelate epimerase, EC 5.1.1.7
   LL-2,6-Diaminoheptanedioate <=> Meso-2,6-Diaminoheptanedioate  (cytosol)
   Genes: NZ_CP040530_1_3254

11. Diaminopimelate decarboxylase, EC 4.1.1.20
   Meso-2,6-Diaminoheptanedioate + H+ => CO2 + L-Lysine  (cytosol)
   Genes: NZ_CP040530_1_4107

12. Threonine synthase, EC 4.2.3.1
   H2O + O-Phospho-L-homoserine => Phosphate + L-Threonine  (cytosol)
   Genes: NZ_CP040530_1_261

Subsystem: Threonine and Lysine Metabolism